# Two-component system - Novosphingobium sp. THN1
KEGG pathway not02020
Organism: Novosphingobium sp. THN1 (Prokaryotes > Bacteria > Alphaproteobacteria > Novosphingobium)
Genes are placed on KEGG's reference pathway by orthology. The organism may not use every step.
Only part of this genome's gene assignments is listed here.
Class: Environmental Information Processing > Signal transduction

Interactions and regulation (reference wiring, genes placed by orthology):
* Orthophosphate is linked to C7W88_14355 [phoR] (relation type not given).
* C7W88_14355 [phoR] activates phoB by phosphorylation.
* Potassium cation activates C7W88_15560 [kdpD].
* Nitrogen is linked to C7W88_13375 [glnL] and C7W88_13365 [ntrY] (relation type not given).
* C7W88_00640 [cheA]/C7W88_02680 [cheA] activates C7W88_02670 [cheB] by phosphorylation.

Genes:
* ccoN (C7W88_15270): cytochrome-c oxidase, cbb3-type subunit I [K00404; EC 7.1.1.9]
* ccoO (C7W88_15265): cytochrome c oxidase cbb3-type subunit II [K00405]
* ccoP (C7W88_15255): cytochrome c oxidase cbb3-type subunit III [K00406]
* petA (C7W88_03560): ubiquinol-cytochrome c reductase iron-sulfur subunit [K00411; EC 7.1.1.8]
* C7W88_04735: cytochrome bd-I oxidase subunit CydX [K00424; EC 7.1.1.7]
* C7W88_00975: cytochrome ubiquinol oxidase subunit I [K00425; EC 7.1.1.7]
* C7W88_04725: cytochrome d terminal oxidase subunit 1 [K00425; EC 7.1.1.7]
* cydB (C7W88_04730): cytochrome d ubiquinol oxidase subunit II [K00426; EC 7.1.1.7]
* C7W88_00665: chemotaxis protein CheR [K00575; EC 2.1.1.80]
* C7W88_02685: chemotaxis protein CheR [K00575; EC 2.1.1.80]
* C7W88_00765: acetyl-CoA C-acyltransferase [K00626; EC 2.3.1.9]
* C7W88_08270: acetyl-CoA C-acyltransferase [K00626; EC 2.3.1.9]
* C7W88_08565: acetyl-CoA C-acyltransferase [K00626; EC 2.3.1.9]
* C7W88_08760: acetyl-CoA C-acyltransferase [K00626; EC 2.3.1.9]
* C7W88_14510: acetyl-CoA C-acyltransferase [K00626; EC 2.3.1.9]
* C7W88_14725: acetyl-CoA C-acyltransferase [K00626; EC 2.3.1.9]
* C7W88_15375: acetyl-CoA acetyltransferase [K00626; EC 2.3.1.9]
* C7W88_16035: acetyl-CoA C-acyltransferase [K00626; EC 2.3.1.9]
* C7W88_20790: acetyl-CoA acetyltransferase [K00626; EC 2.3.1.9]
* C7W88_20830: acetyl-CoA C-acyltransferase [K00626; EC 2.3.1.9]
* C7W88_12270: glycoside hydrolase 68 family protein [K00692; EC 2.4.1.10]
* C7W88_21645: glycoside hydrolase family 68 [K00692; EC 2.4.1.10]
* C7W88_06485: [protein-PII] uridylyltransferase [K00990; EC 2.7.7.59]
* C7W88_18410: pectin esterase [K01051; EC 3.1.1.11]
* C7W88_21725: alkaline phosphatase [K01113; EC 3.1.3.1]
* C7W88_05675: CoA ester lyase [K01644; EC 4.1.3.34]
* C7W88_02735: UDP-N-acetylglucosamine 2-epimerase (non-hydrolyzing) [K01791; EC 5.1.3.14]
* glnA (C7W88_09660): type I glutamate--ammonia ligase [K01915; EC 6.3.1.2]
* C7W88_04240: heme A synthase [K02259; EC 1.17.99.9]
* cpaB (C7W88_00710): pilus assembly protein CpaB [K02279]
* C7W88_00715: secretion system protein [K02280]
* C7W88_12125: flagellar protein FlaI [K02283; EC 7.4.2.8]
* flgM (C7W88_02485): negative regulator of flagellin synthesis FlgM [K02398]
* C7W88_02740: UDP-N-acetyl-D-mannosamine dehydrogenase [K02472; EC 1.1.1.336]
* rpoN (C7W88_06670): RNA polymerase sigma-54 factor [K03092]
* C7W88_00640: chemotaxis protein CheA [K03407; EC 2.7.13.3]
* C7W88_02680: chemotaxis protein CheA [K03407; EC 2.7.13.3]
* C7W88_02670: chemotaxis response regulator protein-glutamate methylesterase [K03412; EC 3.1.1.61, 3.5.1.44]
* C7W88_06495: protease [K04771; EC 3.4.21.107]
* C7W88_15005: peptidase S1 [K04771; EC 3.4.21.107]
* C7W88_18425: iron dicitrate transport regulator FecR [K07165]
* C7W88_14355: two-component sensor histidine kinase [K07636; EC 2.7.13.3]
* C7W88_15560: hypothetical protein [K07646; EC 2.7.13.3]
* phoB (C7W88_14385): phosphate regulon transcriptional regulatory protein PhoB [K07657]
* C7W88_13375: PAS domain-containing sensor histidine kinase [K07708; EC 2.7.13.3]
* C7W88_00625: cytochrome c family protein [K08738]
* C7W88_08300: cytochrome c family protein [K08738]
* C7W88_11440: cytochrome c family protein [K08738]
* C7W88_19655: ABC transporter substrate-binding protein [K11688]
* C7W88_19630: hypothetical protein [K11689]
* C7W88_06640: DNA-binding response regulator [K13584]
* C7W88_10690: hybrid sensor histidine kinase/response regulator [K13587; EC 2.7.13.3]
* C7W88_09020: response regulator [K13589]
* C7W88_13365: PAS domain-containing sensor histidine kinase [K13598; EC 2.7.13.3]
* puhA (C7W88_00590): photosynthetic reaction center H subunit [K13991]
* C7W88_07460: sensor histidine kinase [K14980; EC 2.7.13.3]
* C7W88_00885: phosphotyrosine protein phosphatase [K25307; EC 3.1.3.48]
